# De Novo Triacylglycerol Biosynthesis TG(18:3(9Z,12Z,15Z)/20:0/18:4(6Z,9Z,12Z,15Z)) (SMP0138699, PW140367)

Organism: Mus musculus
Category: Metabolite Pathway / Metabolic
Propagated by homology from PW026521

## Description
A triglyceride (TG, triacylglycerol, TAG, or triacylglyceride) is an ester derived from glycerol and three fatty acids. Triglycerides are the main constituents of body fat in humans and other animals, as well as vegetable fat. They are also present in the blood to enable the bidirectional transference of adipose fat and blood glucose from the liver, and are a major component of human skin oils. (Wikipedia) De novo biosynthesis of triglycerides is also known as the phosphatidic acid pathway, and it is mainly associated with the liver and adipose tissue. All membrane-localized enzymes are coloured dark green in the image. First, dihydroxyacetone phosphate (or glycerone phosphate) from glycolysis is used by the cytosolic enzyme glycerol-3-phosphate dehydrogenase [NAD(+)] to synthesize sn-glycerol 3-phosphate. Second, the mitochondrial outer membrane enzyme glycerol-3-phosphate acyltransferase esterifies an acyl-group to the sn-1 position of sn-glycerol 3-phosphate to form 1-acyl-sn-glycerol 3-phosphate (lysophosphatidic acid or LPA). The next three steps are localized to the endoplasmic reticulum membrane. The enzyme 1-acyl-sn-glycerol-3-phosphate acyltransferase converts LPA into phosphatidic acid (1,2-diacyl-sn-glycerol 3-phosphate) by esterifying an acyl-group to the sn-2 position of the glycerol backbone. Next, magnesium-dependent phosphatidate phosphatase catalyzes the conversion of phosphatidic acid into diacylglycerol. Last, the enzyme diacylglycerol O-acyltransferase synthesizes triacylglycerol from diacylglycerol and a fatty acyl-CoA.

## Proteins
Glycerol-3-phosphate dehydrogenase [NAD(+)], cytoplasmic (Gpd1, P13707); Glycerol-3-phosphate dehydrogenase [NAD(+)], cytoplasmic (Gpd1, Q5DTS5); Glycerol-3-phosphate acyltransferase; 1-acyl-sn-glycerol-3-phosphate acyltransferase

## Genes in the diagram
Gpam, Agpat1, Lpin1, Dgat1

## Metabolites
Coenzyme A; DG(18:3(9Z,12Z,15Z)/20:0/0:0); Dihydroxyacetone phosphate; Eicosanoyl-CoA; Glycerol 3-phosphate; Hydrogen Ion; LysoPA(18:3(9Z,12Z,15Z)/0:0); NAD; NADH; PA(18:3(9Z,12Z,15Z)/20:0); Phosphate; Stearidonoyl-CoA; TG(18:3(9Z,12Z,15Z)/20:0/18:4(6Z,9Z,12Z,15Z)); Water; α-Linolenoyl-CoA

## Reactions among these elements
1. Dihydroxyacetone phosphate + NADH => Glycerol 3-phosphate + NAD; catalyst: Glycerol-3-phosphate dehydrogenase [NAD(+)], cytoplasmic (Gpd1)
2. α-Linolenoyl-CoA + Glycerol 3-phosphate => Coenzyme A + LysoPA(18:3(9Z,12Z,15Z)/0:0); catalyst: Glycerol-3-phosphate acyltransferase (Gpam)
3. LysoPA(18:3(9Z,12Z,15Z)/0:0) + Eicosanoyl-CoA => Coenzyme A + PA(18:3(9Z,12Z,15Z)/20:0); catalyst: 1-Acyl-sn-glycerol-3-phosphate acyltransferase (Agpat2)
4. PA(18:3(9Z,12Z,15Z)/20:0) + Water => DG(18:3(9Z,12Z,15Z)/20:0/0:0) + Phosphate; catalyst: Phosphatidate phosphatase (Lpin1)
5. DG(18:3(9Z,12Z,15Z)/20:0/0:0) + Stearidonoyl-CoA => TG(18:3(9Z,12Z,15Z)/20:0/18:4(6Z,9Z,12Z,15Z)) + Coenzyme A; catalyst: Diacylglycerol O-acyltransferase

## References
PMID 3027100, PMID 3755721, PMID 3015943, PMID 1721057, PMID 16682971, PMID 16141072, PMID 9299423, PMID 14656967, PMID 15367102, PMID 11792863, PMID 11138012, PMID 9789033